AGORA 1.03 Prevotella albensis DSM 11370: Urea cycle
Organism: Prevotella albensis DSM 11370
7 reactions and 5 genes.

reaction | equation | compartment | EC | gene rule | PMID
N-acetylglutamate synthase | Acetyl-CoA + L-glutamate(1-) => N-acetyl-L-glutamate(2-) + Coenzyme A + proton | cytosol | 2.3.1.1 | - | -
Acetylornithine deacetylase, reversible | N(2)-acetyl-L-ornithine + Water <=> acetate + Ornithine | cytosol | - | g.207235.CDS.999 | -
ornithine carbamoyltransferase | Carbamoyl phosphate + Ornithine <=> L-citrulline + proton + hydrogenphosphate | cytosol | 2.1.3.3 | g.207235.CDS.2003 | -
Ornithine Decarboxylase | proton + Ornithine => carbon dioxide + Putrescine | cytosol | 4.1.1.17 | g.207235.CDS.1185 | -
N-acetyl-g-glutamyl-phosphate reductase | 2-acetamido-5-oxopentanoate + Nicotinamide adenine dinucleotide phosphate + hydrogenphosphate <=> N-acetyl-L-gamma-glutamyl phosphate(3-) + proton + Nicotinamide adenine dinucleotide phosphate - reduced | cytosol | 1.2.1.38 | g.207235.CDS.2192 | -
L-Glutamate 5-Semialdehyde Dehydratase (Spontaneous) | L-Glutamate 5-semialdehyde => 1-Pyrroline-5-carboxylate + Water + proton | cytosol | - | unknown gene | -
2-Oxoglutaramate Amidohydrolase | 2-oxoglutaramate + Water => 2-Oxoglutarate + Ammonium | cytosol | 3.5.1.111, 3.5.1.3 | g.207235.CDS.17 | -

Genes: g.207235.CDS.999, g.207235.CDS.2192, g.207235.CDS.2003, g.207235.CDS.1185, g.207235.CDS.17